Purine synthesis in Escherichia coli KTE85
Subsystem of AGORA2 Escherichia coli KTE85, a genome-scale metabolic model of Escherichia coli KTE85, version 2.01. It holds 13 reactions and 14 genes.

1. adenylsuccinate lyase, EC 4.3.2.2
   N6-(1,2-Dicarboxyethyl)-AMP ⇌ AMP + Fumarate  (cytosol)
   Genes: (WP_001538616.1 or WGO_RS18570) or (WGO_RS18570 or WP_001538616.1)

2. adenylosuccinate lyase, EC 4.3.2.2
   (S)-2-[5-Amino-1-(5-phospho-D-ribosyl)imidazole-4-carboxamido]succinate ⇌ 5-Amino-1-(5-Phospho-D-ribosyl)imidazole-4-carboxamide + Fumarate  (cytosol)
   Genes: (WGO_RS18570 or WP_001538616.1) or (WP_001538616.1 or WGO_RS18570)

3. Phosphoribosylaminoimidazolecarboxamide Formyltransferase, EC 2.1.2.3
   10-Formyltetrahydrofolate + 5-Amino-1-(5-Phospho-D-ribosyl)imidazole-4-carboxamide ⇌ 5-Formamido-1-(5-phospho-D-ribosyl)imidazole-4-carboxamide + 5,6,7,8-Tetrahydrofolate  (cytosol)
   Genes: 1169364.3.4355_12.peg

4. IMP Cyclohydrolase, EC 2.1.2.3, 3.5.4.10
   H2O + IMP ⇌ 5-Formamido-1-(5-phospho-D-ribosyl)imidazole-4-carboxamide  (cytosol)
   Genes: 1169364.3.4355_12.peg

5. Glutamine Phosphoribosyldiphosphate Amidotransferase, EC 2.4.2.14
   L-glutamine + H2O + 5-Phospho-alpha-D-ribose 1-diphosphate → L-glutamate + Diphosphate + 5-Phospho-beta-D-ribosylamine  (cytosol)
   Genes: 1169364.3.2456.peg

6. phosphoribosylglycinamide synthetase, EC 6.3.4.13
   ATP + Glycine + 5-Phospho-beta-D-ribosylamine → ADP + N1-(5-Phospho-D-ribosyl)glycinamide + H+ + phosphate  (cytosol)
   Genes: 1169364.3.4354.peg

7. phosphoribosylglycinamide formyltransferase, irreversible, EC 2.1.2.2
   10-Formyltetrahydrofolate + N1-(5-Phospho-D-ribosyl)glycinamide → N2-Formyl-N1-(5-phospho-D-ribosyl)glycinamide + H+ + 5,6,7,8-Tetrahydrofolate  (cytosol)
   Genes: 1169364.3.2662_3.peg

8. Phosphoribosylformylglycinamidine Synthase, EC 6.3.5.3
   ATP + N2-Formyl-N1-(5-phospho-D-ribosyl)glycinamide + L-glutamine + H2O → ADP + 2-(Formamido)-N1-(5-phospho-D-ribosyl)acetamidine + L-glutamate + H+ + phosphate  (cytosol)
   Genes: 1169364.3.2736_5_6.peg or 1169364.3.2736_5_6.peg

9. phosphoribosylaminoimidazole synthase, EC 6.3.3.1
   ATP + 2-(Formamido)-N1-(5-phospho-D-ribosyl)acetamidine → ADP + 5-amino-1-(5-phospho-D-ribosyl)imidazole + 2 H+ + phosphate  (cytosol)
   Genes: 1169364.3.2661_8.peg

10. Phosphoribosylaminoimidazole carboxylase, EC 4.1.1.21
   5-amino-1-(5-phospho-D-ribosyl)imidazole + ATP + Bicarbonate → 5-amino-1-(5-phospho-D-ribosyl)imidazole-4-carboxylate + ADP + H+ + phosphate  (cytosol)
   Genes: 1169364.3.529_9.peg or 1169364.3.530_22.peg

11. phosphoribosylaminoimidazolesuccinocarboxamide synthase, EC 6.3.2.6
   5-amino-1-(5-phospho-D-ribosyl)imidazole-4-carboxylate + L-aspartate + ATP → (S)-2-[5-Amino-1-(5-phospho-D-ribosyl)imidazole-4-carboxamido]succinate + ADP + H+ + phosphate  (cytosol)
   Genes: 1169364.3.2649_10.peg

12. GAR transformylase-T, EC 2.1.2.-
   ATP + Formate + N1-(5-Phospho-D-ribosyl)glycinamide → ADP + N2-Formyl-N1-(5-phospho-D-ribosyl)glycinamide + H+ + phosphate  (cytosol)
   Genes: WP_000173466.1 or WGO_RS14630

13. Insosine Kinase, EC 2.7.1.73
   ATP + Inosine → ADP + H+ + IMP  (cytosol)
   Genes: WGO_RS23240

Genes: WP_001538616.1, WGO_RS18570, 1169364.3.4355_12.peg, 1169364.3.529_9.peg, 1169364.3.530_22.peg, 1169364.3.2662_3.peg, WP_000173466.1, WGO_RS14630, 1169364.3.2456.peg, WGO_RS23240, 1169364.3.4354.peg, 1169364.3.2661_8.peg, 1169364.3.2649_10.peg, 1169364.3.2736_5_6.peg